Pathway: Base excision repair - Nocardioides sp. WV_118_6
KEGG pathway nocw03410
Organism: Nocardioides sp. WV_118_6 (Prokaryotes > Bacteria > Actinomycetota > Nocardioides)
Genes are placed on KEGG's reference pathway by orthology. The organism may not use every step.
Only part of this genome's gene assignments is listed here.
Class: Genetic Information Processing > Replication and repair

Base excision repair (BER) is the predominant DNA damage repair pathway for the processing of small base lesions, derived from oxidation and alkylation damages. BER is normally defined as DNA repair initiated by lesion-specific DNA glycosylases and completed by either of the two sub-pathways: short-patch BER where only one nucleotide is replaced and long-patch BER where 2-13 nucleotides are replaced. Each sub-pathway of BER relies on the formation of protein complexes that assemble at the site of the DNA lesion and facilitate repair in a coordinated fashion. This process of complex formation appears to provide an increase in specificity and efficiency to the BER pathway, thereby facilitating the maintenance of genome integrity by preventing the accumulation of highly toxic repair intermediates.

Genes
  ABFU82_07215: DNA-3-methyladenine glycosylase I [K01246; EC 3.2.2.20]
  ligA (ABFU82_12250): DNA ligase (NAD+) [K01972; EC 6.5.1.2]
  polA (ABFU82_04840): DNA polymerase I [K02335; EC 2.7.7.7]
  nth (ABFU82_23370): endonuclease III [K10773; EC 3.2.2.-, 4.2.99.18]
